Oxidative Phosphorylation in an organism or community that the file does not name
Subsystem of SRR9206312.asm1 (Gibbons-Lab/2021_microbiome_course_data), a genome-scale metabolic model of an organism or community that the file does not name. It holds 26 reactions and 36 genes.
The model file names no subsystems; reactions are grouped by the subsystem or pathway that their identifiers have in BiGG, VMH, KEGG or MetaCyc, so a group may be only a fragment of its pathway.

reaction | equation | compartment | EC | gene rule | PMID
ATPS4rpp: ATP synthase (four protons for one ATP) (periplasm) | ADP [cytosol] + 4 H+ [periplasm] + Phosphate [cytosol] <-> ATP [cytosol] + H2O [cytosol] + 3 H+ [cytosol] | several | 3.6.3.14 | (k141_127_89 and k141_127_90) or (k141_127_90 and k141_127_97) or (k141_127_90 and k141_127_92 and k141_127_97) | -
CA2abc: Calcium transport via ABC system | ATP [cytosol] + Calcium [extracellular space] + H2O [cytosol] -> ADP [cytosol] + Calcium [cytosol] + H+ [cytosol] + Phosphate [cytosol] | several | 3.6.3.8 | k141_22_26 | -
CYO1_KT: Ubiquinol   cytochrome c reductase | 2 Ferricytochrome c C42H52FeN8O6S2 [cytosol] + 2 H+ [cytosol] + Ubiquinol-8 [cytosol] -> 2 Ferrocytochrome c C42H53FeN8O6S2 [cytosol] + 2 H+ [periplasm] + Ubiquinone-8 [cytosol] | several | - | - | -
CYTBD: Cytochrome oxidase bd (ubiquinol-8: 2 protons) | 2 H+ [cytosol] + 0.5 O2 [cytosol] + Ubiquinol-8 [cytosol] -> H2O [cytosol] + 2 H+ [extracellular space] + Ubiquinone-8 [cytosol] | several | - | k141_58_64 | -
CYTBDpp: Cytochrome oxidase bd (ubiquinol-8: 2 protons) (periplasm) | 2 H+ [cytosol] + 0.5 O2 [cytosol] + Ubiquinol-8 [cytosol] -> H2O [cytosol] + 2 H+ [periplasm] + Ubiquinone-8 [cytosol] | several | - | k141_58_64 | -
HYD1pp: Hydrogenase (ubiquinone-8: 2 protons) (periplasm) | Hydrogen [cytosol] + 2 H+ [cytosol] + Ubiquinone-8 [cytosol] -> 2 H+ [periplasm] + Ubiquinol-8 [cytosol] | several | - | k141_75_27 | -
L_LACD2: L-Lactate dehydrogenase (ubiquinone) | L-Lactate + Ubiquinone-8 -> Pyruvate + Ubiquinol-8 | cytosol | 1.1.2.3 | k141_54_59 | -
POX: Pyruvate oxidase | H2O + Pyruvate + Ubiquinone-8 -> Acetate + CO2 + Ubiquinol-8 | cytosol | - | k141_27_42 | -
NADH16pp: NADH dehydrogenase (ubiquinone-8 & 3 protons) (periplasm) | 4 H+ [cytosol] + NADH [cytosol] + Ubiquinone-8 [cytosol] -> 3 H+ [periplasm] + NAD+ [cytosol] + Ubiquinol-8 [cytosol] | several | 1.6.5.3 | (k141_119_151 and k141_75_26 and k141_75_27 and k141_75_28 and k141_75_29 and k141_75_31 and k141_75_33) or (k141_119_151 and k141_75_26 and k141_75_27 and k141_75_28 and k141_75_29 and k141_75_31 and k141_75_33 and k141_75_35) or (k141_119_151 and k141_119_153 and k141_75_26 and k141_75_27 and k141_75_28 and k141_75_31 and k141_75_32 and k141_75_33 and k141_75_35) | -
NADH5: NADH dehydrogenase (ubiquinone-8 ) | H+ + NADH + Ubiquinone-8 -> NAD+ + Ubiquinol-8 | cytosol | - | k141_75_35 or k141_91_44 or (k141_119_151 and k141_119_153 and k141_75_27 and k141_75_28 and k141_75_29 and k141_75_31 and k141_75_33 and k141_75_34) | -
NADTRHD: NAD transhydrogenase | NAD+ + NADPH -> NADH + NADP+ | cytosol | 1.6.1.1, 1.6.1.2, 1.6.1.3 | k141_91_27 or k141_91_39 | -
NTRIR2x: Nitrite Reductase (NADH) | 5 H+ + 3 NADH + Nitrite -> 2 H2O + 3 NAD+ + Ammonium | cytosol | 1.7.1.15, 1.7.1.4 | k141_87_7 | -
PPK: Polyphosphate kinase | ATP + Phosphate -> ADP + Diphosphate | cytosol | - | k141_149_21 or k141_38_5 or k141_82_183 | -
PPK2: Polyphosphate kinase | ATP + Diphosphate -> ADP + Inorganic triphosphate | cytosol | - | k141_149_21 or k141_38_5 or k141_82_183 | -
SUCD4: Succinate dehyrdogenase | FADH2 + Ubiquinone-8 -> FAD + Ubiquinol-8 | cytosol | - | k141_27_58 | -
SUCDi: Succinate dehydrogenase (irreversible) | Ubiquinone-8 + Succinate -> Fumarate + Ubiquinol-8 | cytosol | - | k141_62_70 or (k141_24_43 and k141_62_70) | -
THD2pp: NAD(P) transhydrogenase (periplasm) | 2 H+ [periplasm] + NADH [cytosol] + NADP+ [cytosol] -> 2 H+ [cytosol] + NAD+ [cytosol] + NADPH [cytosol] | several | 1.6.1.1 | k141_91_27 | -
TRDR: Thioredoxin reductase (NADPH) | H+ + NADPH + Oxidized thioredoxin -> NADP+ + Reduced thioredoxin | cytosol | 1.6.4.5, 1.8.1.9 | k141_113_45 or k141_137_52 or k141_13_28 or k141_53_62 or k141_72_130 or (k141_113_45 and k141_53_62) or (k141_53_62 and k141_72_130) | -
CYTBD2pp: Cytochrome oxidase bd (menaquinol-8: 2 protons) (periplasm) | 2 H+ [cytosol] + Menaquinol 8 [cytosol] + 0.5 O2 [cytosol] -> H2O [cytosol] + 2 H+ [periplasm] + Menaquinone 8 [cytosol] | several | - | k141_58_64 or (k141_19_23 and k141_47_43 and k141_58_64) | -
L_LACD3: L-Lactate dehydrogenase (menaquinone) | L-Lactate + Menaquinone 8 -> Menaquinol 8 + Pyruvate | cytosol | 1.1.2.3 | k141_54_59 | -
QMO3: Quinol monooxygenase (menaquinol 8) | Menaquinol 8 + 2 O2 -> 2 H+ + Menaquinone 8 + 2 Superoxide anion | cytosol | - | - | -
NADH10: NADH dehydrogenase (menaquinone-8 & 0 protons) | H+ + Menaquinone 8 + NADH -> Menaquinol 8 + NAD+ | cytosol | - | k141_91_44 or (k141_119_151 and k141_75_26 and k141_75_27 and k141_75_28 and k141_75_29 and k141_75_31 and k141_75_33) or (k141_119_151 and k141_119_153 and k141_75_27 and k141_75_28 and k141_75_29 and k141_75_31 and k141_75_33 and k141_75_34) | -
NADH17pp: NADH dehydrogenase (menaquinone-8 & 3 protons) (periplasm) | 4 H+ [cytosol] + Menaquinone 8 [cytosol] + NADH [cytosol] -> 3 H+ [periplasm] + Menaquinol 8 [cytosol] + NAD+ [cytosol] | several | 1.6.5.3 | (k141_119_151 and k141_75_26 and k141_75_27 and k141_75_28 and k141_75_29 and k141_75_31 and k141_75_33) or (k141_119_151 and k141_75_26 and k141_75_27 and k141_75_28 and k141_75_29 and k141_75_31 and k141_75_33 and k141_75_35) | -
NADH18pp: NADH dehydrogenase (demethylmenaquinone-8 & 3 protons) (periplasm) | 2-Demethylmenaquinone 8 [cytosol] + 4 H+ [cytosol] + NADH [cytosol] -> 2-Demethylmenaquinol 8 [cytosol] + 3 H+ [periplasm] + NAD+ [cytosol] | several | 1.6.5.3 | (k141_119_151 and k141_75_26 and k141_75_27 and k141_75_28 and k141_75_29 and k141_75_31 and k141_75_33) or (k141_119_151 and k141_75_26 and k141_75_27 and k141_75_28 and k141_75_29 and k141_75_31 and k141_75_33 and k141_75_35) | -
TETDHpp2: Tetrathionate Dehydrogenase Demethylmenaquinol 8 periplasm | 2-Demethylmenaquinol 8 [cytosol] + Tetrathionate [periplasm] -> 2-Demethylmenaquinone 8 [cytosol] + 2 H+ [periplasm] + 2 Thiosulfate [periplasm] | several | - | - | -
NADH9: NADH dehydrogenase (demethylmenaquinone-8 & 0 protons) | 2-Demethylmenaquinone 8 + H+ + NADH -> 2-Demethylmenaquinol 8 + NAD+ | cytosol | - | k141_91_44 or (k141_119_151 and k141_75_26 and k141_75_27 and k141_75_28 and k141_75_29 and k141_75_31 and k141_75_33) or (k141_119_151 and k141_119_153 and k141_75_27 and k141_75_28 and k141_75_29 and k141_75_31 and k141_75_33 and k141_75_34) | -

Genes: k141_127_89, k141_127_90, k141_127_97, k141_127_92, k141_22_26, k141_58_64, k141_19_23, k141_47_43, k141_75_27, k141_54_59, k141_91_44, k141_119_151, k141_75_26, k141_75_28, k141_75_29, k141_75_31, k141_75_33, k141_119_153, k141_75_34, k141_75_35, k141_75_32, k141_91_27, k141_91_39, k141_87_7, k141_27_42, k141_149_21, k141_38_5, k141_82_183, k141_27_58, k141_62_70, k141_24_43, k141_113_45, k141_137_52, k141_13_28, k141_53_62, k141_72_130